Nucleotide salvage pathway in Enterococcus faecalis B2488
Subsystem of AGORA2 Enterococcus faecalis B2488, a genome-scale metabolic model of Enterococcus faecalis B2488, version 2.01. It holds 4 reactions and 4 genes.

- Adenine + 5-Phospho-alpha-D-ribose 1-diphosphate -> AMP + Diphosphate in the cytosol. Adenine Phosphoribosyltransferase (EC 2.4.2.7, 2.4.2.8), encoded by S9W_RS12415.
- Guanine + 5-Phospho-alpha-D-ribose 1-diphosphate -> GMP + Diphosphate in the cytosol. Guanine Phosphoribosyltransferase (EC 2.4.2.22, 2.4.2.7, 2.4.2.8), encoded by S9W_RS05325.
- Hypoxanthine + 5-Phospho-alpha-D-ribose 1-diphosphate -> IMP + Diphosphate in the cytosol. Hypoxanthine Phosphoribosyltransferase (Hypoxanthine) (EC 2.4.2.8), encoded by S9W_RS05325.
- 5-Phospho-alpha-D-ribose 1-diphosphate + uracil -> Diphosphate + UMP in the cytosol. uracil phosphoribosyltransferase (EC 2.4.2.9), encoded by (S9W_RS16110 or S9W_RS12575) and S9W_RS12575.